Fatty acid biosynthesis in Saccharomyces cerevisiae S288C
Subsystem of Model Exported from COBRA Toolbox (hongzhonglu/yeast_GEM_multi_omics_analysis), a genome-scale metabolic model of Saccharomyces cerevisiae S288C. It holds 19 reactions and 10 genes.

1. acetyl-CoA ACP transacylase (r_0099)
   acetyl-CoA + ACP1 <-> acetyl-ACP + CoA  (cytoplasm)
   Genes: ACP1

2. acetyl-CoA carboxylase, reaction (r_0109)
   acetyl-CoA + ATP + bicarbonate -> ADP + H+ + malonyl-CoA + phosphate  (cytoplasm)
   Genes: BPL1 and ACC1

3. fatty-acyl-CoA synthase (n-C16:0CoA) (r_2140)
   acetyl-CoA + 21 H+ + 7 malonyl-CoA + 14 NADPH -> 7 CO2 + 7 CoA + 7 H2O + 14 NADP(+) + palmitoyl-CoA  (cytoplasm)
   Genes: FAS1 and FAS2

4. fatty-acyl-CoA synthase (n-C18:0CoA) (r_2141)
   acetyl-CoA + 24 H+ + 8 malonyl-CoA + 16 NADPH -> 8 CO2 + 8 CoA + 8 H2O + 16 NADP(+) + stearoyl-CoA  (cytoplasm)
   Genes: FAS1 and FAS2

5. fatty-acid--CoA ligase (hexadecanoate) (r_0402)
   ATP + CoA + palmitate <-> AMP + diphosphate + palmitoyl-CoA  (cytoplasm)
   Genes: FAA2

6. malonyl-CoA-ACP transacylase (r_0721)
   malonyl-CoA + ACP1 <-> carboxyacetyl-ACP + CoA  (cytoplasm)
   Genes: ACP1 and MCT1

7. fatty-acid--CoA ligase (dodecanoate), ER membrane (r_2194)
   CoA + ATP + laurate <-> lauroyl-CoA + AMP + diphosphate  (cytoplasm)
   Genes: FAA1

8. fatty-acid--CoA ligase (tetradecanoate), ER membrane (r_2195)
   CoA + ATP + myristate <-> myristoyl-CoA + AMP + diphosphate  (cytoplasm)
   Genes: FAA4 or FAA1

9. fatty-acid--CoA ligase (hexadecanoate), ER membrane (r_2196)
   CoA + ATP + palmitate <-> palmitoyl-CoA + AMP + diphosphate  (cytoplasm)
   Genes: FAA4 or FAA1

10. fatty-acid--CoA ligase (hexadecenoate), ER membrane (r_2197)
   CoA + ATP + palmitoleate <-> palmitoleoyl-CoA(4-) + AMP + diphosphate  (cytoplasm)
   Genes: FAA4 or FAA1

11. fatty-acid--CoA ligase (octadecanoate), ER membrane (r_2198)
   CoA + ATP + stearate <-> stearoyl-CoA + AMP + diphosphate  (cytoplasm)
   Genes: FAA4 or FAA1

12. fatty-acid--CoA ligase (octadecenoate), ER membrane (r_2199)
   CoA + ATP + oleate <-> oleoyl-CoA + AMP + diphosphate  (cytoplasm)
   Genes: FAA4 or FAA1

13. fatty-acid--CoA ligase (dodecanoate), lipid particle (r_2200)
   CoA + ATP + laurate <-> diphosphate + AMP + lauroyl-CoA  (cytoplasm)
   Genes: FAA1

14. fatty-acid--CoA ligase (tetradecanoate), lipid particle (r_2201)
   CoA + ATP + myristate <-> diphosphate + AMP + myristoyl-CoA  (cytoplasm)
   Genes: FAA4 or FAA1

15. fatty-acid--CoA ligase (hexadecanoate), lipid particle (r_2202)
   CoA + ATP + palmitate <-> diphosphate + AMP + palmitoyl-CoA  (cytoplasm)
   Genes: FAA4 or FAA1

16. fatty-acid--CoA ligase (hexadecenoate), lipid particle (r_2203)
   CoA + ATP + palmitoleate <-> diphosphate + AMP + palmitoleoyl-CoA(4-)  (cytoplasm)
   Genes: FAA4 or FAA1

17. fatty-acid--CoA ligase (octadecanoate), lipid particle (r_2204)
   CoA + ATP + stearate <-> diphosphate + AMP + stearoyl-CoA  (cytoplasm)
   Genes: FAA4 or FAA1

18. fatty-acid--CoA ligase (octadecenoate), lipid particle (r_2205)
   CoA + ATP + oleate <-> diphosphate + AMP + oleoyl-CoA  (cytoplasm)
   Genes: FAA4 or FAA1

19. long-chain-fatty-acid---CoA ligase (r_4584)
   ATP + CoA + (9Z,12Z)-octadecadienoate -> AMP + diphosphate + trans-2,cis-9-octadecadienoyl-CoA  (cytoplasm)
   Genes: FAA1 or FAA2 or FAA4 or FAA3
   Note: metabolites observed in metabolomics data (PR #156)

Genes: ACP1, BPL1, ACC1, FAA2, MCT1, FAS1, FAS2, FAA1, FAA4, FAA3